Path2Models BMID000000140768: Inositol phosphate metabolism
Organism: Streptomyces griseus subsp. griseus (strain JCM 4626 / NBRC 13350)
14 reactions and 16 genes.
The model assigns no subsystems; reactions are grouped by the KEGG pathway of their KEGG reaction, so a group may be only a fragment of its pathway. Arrows are two-way because the pipeline did not curate directions.

- glycerone phosphate <=> D-glyceraldehyde 3-phosphate in the intracellular. D-glyceraldehyde-3-phosphate aldose-ketose-isomerase (EC 5.3.1.1), encoded by SGR_5575. KEGG R01015.
- beta-D-glucose 6-phosphate(2-) <=> 1D-myo-inositol 3-phosphate(2-) in the intracellular. 1D-myo-inositol-3-phosphate lyase (isomerizing) (EC 5.5.1.4), encoded by SGR_1112 or SGR_3681. KEGG R07324.
- H2O + 1D-myo-inositol 3-phosphate(2-) <=> myo-inositol + phosphate in the intracellular. 1D-myo-Inositol 3-phosphate phosphohydrolase (EC 3.1.3.25), encoded by SGR_1672 or SGR_5151. KEGG R01187.
- H(+) + NADH(2-) + 2,4,6/3,5-pentahydroxycyclohexanone <=> myo-inositol + NAD(+) in the intracellular. myo-Inositol:NAD+ 2-oxidoreductase (EC 1.1.1.18), encoded by SGR_1277 or SGR_5937. KEGG R01183.
- H2O + 1D-myo-inositol 4-phosphate(2-) <=> myo-inositol + phosphate in the intracellular. 1D-myo-Inositol 4-phosphate phosphohydrolase (EC 3.1.3.25), encoded by SGR_1672 or SGR_5151. KEGG R01186.
- H2O + 1D-myo-inositol 1-phosphate(2-) <=> myo-inositol + phosphate in the intracellular. 1D-myo-Inositol 1-phosphate phosphohydrolase (EC 3.1.3.25), encoded by SGR_1672 or SGR_5151. KEGG R01185.
- CoA + 3-oxopropanoate + NAD(+) <=> NADH(2-) + CO(2) + acetyl-CoA(4-) in the intracellular. 3-Oxopropanoate:NAD+ oxidoreductase (decarboxylating, CoA-acetylating) (EC 1.2.1.-, 1.2.1.18, 1.2.1.27), encoded by SGR_1215 or SGR_4838. KEGG R00705.
- CO(2) + acetyl-CoA(4-) + NADPH <=> CoA + 3-oxopropanoate + NADP(+) in the intracellular. 3-Oxopropanoate:NADP+ oxidoreductase (decarboxylating, CoA-acetylating) (EC 1.2.1.-, 1.2.1.18), encoded by SGR_1215 or SGR_4838. KEGG R00706.
- H(+) + NADH(2-) + 2D-2,3,5/4,6-pentahydroxycyclohexanone <=> 1D-chiro-inositol + NAD(+) in the intracellular. D-chiro-inositol:NAD+ oxidoreductase (EC 1.1.1.18, 1.1.1.n6), encoded by SGR_1277 or SGR_5937. KEGG R09951.
- H2O + a 1-phosphatidyl-1D-myo-inositol <=> 1,2-diacyl-sn-glycerol + 1D-myo-inositol 1-phosphate(2-) in the intracellular. 1-Phosphatidyl-D-myo-inositol inositolphosphohydrolase (EC 3.1.4.3, 4.6.1.13), encoded by SGR_2014 or SGR_887 or SGR_3955. KEGG R03332.
- H(+) + 3D-3,5/4-trihydroxycyclohexane-1,2-dione + H2O <=> 2,4,6/3,5-pentahydroxycyclohexanone in the intracellular. 2,4,6/3,5-Pentahydroxycyclohexanone hydro-lyase (EC 4.2.1.44), encoded by SGR_4833. KEGG R02782.
- H(+) + 3D-3,5/4-trihydroxycyclohexane-1,2-dione + H2O <=> H(+) + 5-deoxy-D-glucuronate in the intracellular. 3D-(3,5/4)-Trihydroxycyclohexane-1,2-dione acylhydrolase (decyclizing) (EC 3.7.1.-, 3.7.1.n2), encoded by SGR_4837. KEGG R08603.
- 5-dehydro-2-deoxy-D-gluconate <=> 5-deoxy-D-glucuronate in the intracellular. 5-Deoxy-glucuranate isomerase (EC 5.3.1.-, 5.3.1.n1), encoded by SGR_4836. KEGG R08503.
- H(+) + 6-phosphonato-5-dehydro-2-deoxy-D-gluconate(3-) + ADP <=> 5-dehydro-2-deoxy-D-gluconate + ATP in the intracellular. ATP:5-dehydro-2-deoxy-D-gluconate 6-phosphotransferase (EC 2.7.1.92), encoded by SGR_4834. KEGG R05661.

Genes: SGR_5575, SGR_1215, SGR_4838, SGR_1672, SGR_5151, SGR_1112, SGR_3681, SGR_1277, SGR_5937, SGR_2014, SGR_887, SGR_3955, SGR_4833, SGR_4837, SGR_4836, SGR_4834